Pyruvate metabolism in Listeria monocytogenes serotype 1/2a str. 95-0093
Subsystem of 1196177.3 (emmamglass/PATHGENN), a genome-scale metabolic model of Listeria monocytogenes serotype 1/2a str. 95-0093. It holds 13 reactions and 26 genes.
The model file names no subsystems; reactions are grouped by the subsystem or pathway that their identifiers have in BiGG, VMH, KEGG or MetaCyc, so a group may be only a fragment of its pathway.
Identifiers like lmon:LMOSLCC2376_1062 are KEGG genes, often of other species, which seem to stand in for this genome's matching genes.

- (R)-S-Lactoylglutathione <-> GSH + 2-Oxopropanal in the cytosol. (R)-S-Lactoylglutathione methylglyoxal-lyase (isomerizing) (EC 4.4.1.5), encoded by lmon:LMOSLCC2376_1062 or lmf:LMOf2365_1111 or lmo:lmo0406 or lmn:LM5578_2070 or lmn:LM5578_2371 or pod:PODO_20160.
- H2O + (R)-S-Lactoylglutathione <-> D-Lactate + GSH + H+ in the cytosol. Glyoxalase Ii (EC 3.1.2.6), encoded by myg:ASO20_01050 or asul:DFR86_10350 or ttk:TST_0095 or lmo:lmo2167 or haxi:HAALTHF_35130n or gsn:YC6258_03385 or phx:KGNDJEFE_00345 or hals:D7D81_10885.
- 2 Cytochrome c3+ + L-Lactate <-> Pyruvate + 2 H+ + 2 Cytochrome c2+ in the cytosol. L-Lactate Dehydrogenase (Ferricytochrome) (EC 1.1.2.3), encoded by spiu:SPICUR_03650.
- NTP + Pyruvate <-> NDP + Phosphoenolpyruvate + H+ in the cytosol. NTP:pyruvate O2-phosphotransferase (EC 2.7.1.40), encoded by lmo:lmo1570.
- H2O + ATP + Pyruvate -> Phosphate + AMP + Phosphoenolpyruvate + 3 H+ in the cytosol. ATP:pyruvate, water phosphotransferase (EC 2.7.9.2), encoded by lmo:lmo0411.
- ATP + Phosphate + Pyruvate -> PPi + AMP + Phosphoenolpyruvate + 2 H+ in the cytosol. Ppdk (EC 2.7.9.1), encoded by lmn:LM5578_2069.
- CoA + Pyruvate <-> Acetyl-CoA + Formate in the cytosol. Pyruvate Formate Lyase (EC 2.3.1.54), encoded by lmo:lmo1406 or lmo:lmo1917.
- Acetyl-CoA + Propionate <-> Propionyl-CoA + Acetate in the cytosol. Acetyl-CoA:propanoate CoA-transferase (EC 2.8.3.1), encoded by lmn:LM5578_2375.
- ATP + Acetate -> Acetyl adenylate + PPi in the cytosol. ATP:acetate adenylyltransferase (EC 6.2.1.1), encoded by lmn:LM5578_0140 or llm:llmg_0627.
- CoA + Acetyl adenylate <-> AMP + Acetyl-CoA + H+ in the cytosol. Acetyl Adenylate:Coa Acetyltransferase (EC 6.2.1.1), encoded by lmn:LM5578_0140 or llm:llmg_0627.
- NAD + L-Malate <-> NADH + CO2 + Pyruvate in the cytosol. 'malic' enzyme (EC 1.1.1.38, 1.1.1.39), encoded by lmo:lmo1915.
- O2 + Phosphate + Pyruvate + H+ -> Acetylphosphate + CO2 + H2O2 in the cytosol. Pyruvate:oxygen 2-oxidoreductase (phosphorylating) (EC 1.2.3.3), encoded by lmo:lmo0722.
- H2O + Acetylphosphate -> Phosphate + Acetate + H+ in the cytosol. Acylphosphatase (EC 3.6.1.7), encoded by lmo:lmo1381.